Path2Models BMID000000140452: Butirosin and neomycin biosynthesis
Organism: Salmonella agona (strain SL483)
3 reactions and 3 genes.
The model assigns no subsystems; reactions are grouped by the KEGG pathway of their KEGG reaction, so a group may be only a fragment of its pathway. Arrows are two-way because the pipeline did not curate directions.

- H(+) + beta-D-glucose 6-phosphate(2-) + ADP <-> ATP + D-glucopyranose in the intracellular. ATP:D-glucose 6-phosphotransferase (EC 2.7.1.1, 2.7.1.2), encoded by SeAg_B2546. KEGG R00299.
- 2 H(+) + NADH(2-) + flavin mononucleotide <-> FMNH2 + NAD(+) in the intracellular. FMNH2:NAD+ oxidoreductase (EC 1.5.1.-, 1.5.1.29, 1.5.1.39, 1.5.1.41, 1.5.1.42), encoded by SeAg_B4210. KEGG R05705.
- 2 H(+) + flavin mononucleotide + NADPH <-> FMNH2 + NADP(+) in the intracellular. FMNH2:NADP+ oxidoreductase (EC 1.5.1.-, 1.5.1.29, 1.5.1.38, 1.5.1.39), encoded by SeAg_B4210 or MetaCyc_GH9O_4926_MONOMER. KEGG R05706.